KBase model GCF_000014745.1: Fatty acid elongation
Organism: Maricaulis maris MCS10
17 reactions and 12 genes.
The model file names no subsystems; reactions are grouped by the subsystem or pathway that their identifiers have in BiGG, VMH, KEGG or MetaCyc, so a group may be only a fragment of its pathway.

1. (S)-3-Hydroxyhexadecanoyl-CoA:NAD+ oxidoreductase, EC 1.1.1.211, 1.1.1.35
   NAD + (S)-3-Hydroxyhexadecanoyl-CoA ⇌ NADH + H+ + 3-Oxopalmitoyl-CoA  (cytosol)
   Genes: MMAR10_RS13690 and MMAR10_RS02820
   KEGG R04737

2. myristoyl-CoA:acetylCoA C-myristoyltransferase, EC 2.3.1.155, 2.3.1.16
   Acetyl-CoA + Myristoyl-CoA ⇌ CoA + 3-Oxopalmitoyl-CoA  (cytosol)
   Genes: MMAR10_RS02810 and MMAR10_RS03620 and MMAR10_RS13750
   KEGG R03991

3. Hexanoyl-CoA:acetyl-CoA C-acyltransferase, EC 2.3.1.16
   Acetyl-CoA + Hexanoyl-CoA ⇌ CoA + 3-Oxooctanoyl-CoA  (cytosol)
   Genes: MMAR10_RS02810 and MMAR10_RS03620 and MMAR10_RS13750
   KEGG R04747

4. (S)-Hydroxyoctanoyl-CoA:NAD+ oxidoreductase, EC 1.1.1.211, 1.1.1.35
   NAD + (S)-Hydroxyoctanoyl-CoA ⇌ NADH + H+ + 3-Oxooctanoyl-CoA  (cytosol)
   Genes: MMAR10_RS13690 and MMAR10_RS02820
   KEGG R04745

5. (S)-Hydroxydecanoyl-CoA hydro-lyase, EC 4.2.1.17, 4.2.1.74
   (S)-Hydroxydecanoyl-CoA ⇌ H2O + (2E)-Decenoyl-CoA  (cytosol)
   Genes: MMAR10_RS13885 and MMAR10_RS01605 and MMAR10_RS13690 and MMAR10_RS01385 and MMAR10_RS08685 and MMAR10_RS15835 and MMAR10_RS11660
   KEGG R04744

6. (S)-3-Hydroxydodecanoyl-CoA hydro-lyase, EC 4.2.1.17, 4.2.1.74
   (S)-3-Hydroxydodecanoyl-CoA ⇌ H2O + (2E)-Dodecenoyl-CoA  (cytosol)
   Genes: MMAR10_RS13885 and MMAR10_RS01605 and MMAR10_RS13690 and MMAR10_RS01385 and MMAR10_RS08685 and MMAR10_RS15835 and MMAR10_RS11660
   KEGG R04170

7. (S)-3-Hydroxytetradecanoyl-CoA:NAD+ oxidoreductase, EC 1.1.1.211, 1.1.1.35
   NAD + (S)-3-Hydroxytetradecanoyl-CoA ⇌ NADH + H+ + 3-Oxotetradecanoyl-CoA  (cytosol)
   Genes: MMAR10_RS13690 and MMAR10_RS02820
   KEGG R04739

8. Lauroyl-CoA:acetyl-CoA C-acyltransferase, EC 2.3.1.16
   Acetyl-CoA + Lauroyl-CoA ⇌ CoA + 3-Oxotetradecanoyl-CoA  (cytosol)
   Genes: MMAR10_RS02810 and MMAR10_RS03620 and MMAR10_RS13750
   KEGG R03858

9. (S)-3-Hydroxyhexadecanoyl-CoA hydro-lyase, EC 4.2.1.17, 4.2.1.74
   (S)-3-Hydroxyhexadecanoyl-CoA ⇌ H2O + (2E)-Hexadecenoyl-CoA  (cytosol)
   Genes: MMAR10_RS13885 and MMAR10_RS01605 and MMAR10_RS13690 and MMAR10_RS01385 and MMAR10_RS08685 and MMAR10_RS15835 and MMAR10_RS11660
   KEGG R04738

10. (S)-Hydroxydecanoyl-CoA:NAD+ oxidoreductase, EC 1.1.1.211, 1.1.1.35
   NAD + (S)-Hydroxydecanoyl-CoA ⇌ NADH + H+ + 3-Oxodecanoyl-CoA  (cytosol)
   Genes: MMAR10_RS13690 and MMAR10_RS02820
   KEGG R04743

11. Octanoyl-CoA:acetyl-CoA C-acyltransferase, EC 2.3.1.16
   Acetyl-CoA + Octanoyl-CoA ⇌ CoA + 3-Oxodecanoyl-CoA  (cytosol)
   Genes: MMAR10_RS02810 and MMAR10_RS03620 and MMAR10_RS13750
   KEGG R03778

12. (S)-Hydroxyoctanoyl-CoA hydro-lyase, EC 4.2.1.17, 4.2.1.74
   (S)-Hydroxyoctanoyl-CoA ⇌ H2O + (2E)-Octenoyl-CoA  (cytosol)
   Genes: MMAR10_RS13885 and MMAR10_RS01605 and MMAR10_RS13690 and MMAR10_RS01385 and MMAR10_RS08685 and MMAR10_RS15835 and MMAR10_RS11660
   KEGG R04746

13. Decanoyl-CoA:acetyl-CoA C-acyltransferase, EC 2.3.1.16
   Acetyl-CoA + Decanoyl-CoA ⇌ CoA + 3-Oxododecanoyl-CoA  (cytosol)
   Genes: MMAR10_RS02810 and MMAR10_RS03620 and MMAR10_RS13750
   KEGG R04742

14. (S)-3-Hydroxydodecanoyl-CoA:NAD+ oxidoreductase, EC 1.1.1.211, 1.1.1.35
   NAD + (S)-3-Hydroxydodecanoyl-CoA ⇌ NADH + H+ + 3-Oxododecanoyl-CoA  (cytosol)
   Genes: MMAR10_RS13690 and MMAR10_RS02820
   KEGG R04741

15. (S)-Hydroxyhexanoyl-CoA:NAD+ oxidoreductase, EC 1.1.1.211, 1.1.1.35
   NAD + (S)-Hydroxyhexanoyl-CoA ⇌ NADH + H+ + 3-Oxohexanoyl-CoA  (cytosol)
   Genes: MMAR10_RS13690 and MMAR10_RS02820
   KEGG R04748

16. butanoyl-CoA:acetyl-CoA C-butanoyltransferase, EC 2.3.1.16, 2.3.1.9
   Acetyl-CoA + Butyryl-CoA ⇌ CoA + 3-Oxohexanoyl-CoA  (cytosol)
   Genes: (MMAR10_RS02810 and MMAR10_RS03620 and MMAR10_RS13750) or (MMAR10_RS13740 and MMAR10_RS02810 and MMAR10_RS03620 and MMAR10_RS13750)
   KEGG R01177

17. (S)-3-Hydroxytetradecanoyl-CoA hydro-lyase, EC 4.2.1.17, 4.2.1.74
   (S)-3-Hydroxytetradecanoyl-CoA ⇌ H2O + (2E)-Tetradecenoyl-CoA  (cytosol)
   Genes: MMAR10_RS13885 and MMAR10_RS01605 and MMAR10_RS13690 and MMAR10_RS01385 and MMAR10_RS08685 and MMAR10_RS15835 and MMAR10_RS11660
   KEGG R04740